Biosynthesis of amino acids - Anoxybacillus gonensis
KEGG pathway agn01230
Organism: Anoxybacillus gonensis (Prokaryotes > Bacteria > Bacilli > Anoxybacillus)
Derived from the reference map by orthology, which does not show that the pathway is active here.
Only part of this genome's gene assignments is listed here.
Class: Pathway map

Valine/isoleucine biosynthesis, pyruvate => valine / 2-oxobutanoate => isoleucine (module M00019, complete in this genome):
1) Pyruvate => (S)-2-Acetolactate. (S)-2-Acetolactate + CO2 <=> 2 Pyruvate (R00226, EC 2.2.1.6). Catalysed by acetolactate synthase I/II/III large subunit: AFK25_08285, AFK25_11190; acetolactate synthase I/III small subunit: AFK25_11185.
2) (S)-2-Acetolactate <=> 3-Hydroxy-3-methyl-2-oxobutanoic acid (R05071, EC 1.1.1.86). Catalysed by ketol-acid reductoisomerase: AFK25_11180.
3) 3-Hydroxy-3-methyl-2-oxobutanoic acid => (R)-2,3-Dihydroxy-3-methylbutanoate. (R)-2,3-Dihydroxy-3-methylbutanoate + NADP+ <=> 3-Hydroxy-3-methyl-2-oxobutanoic acid + NADPH + H+ (R04440, EC 1.1.1.86). Catalysed by ketol-acid reductoisomerase: AFK25_11180.
- Alternative to steps 2-3: (S)-2-Acetolactate => (R)-2,3-Dihydroxy-3-methylbutanoate. (R)-2,3-Dihydroxy-3-methylbutanoate + NADP+ <=> (S)-2-Acetolactate + NADPH + H+ (R04439, EC 1.1.1.86). Catalysed by ketol-acid reductoisomerase: AFK25_11180.
4) (R)-2,3-Dihydroxy-3-methylbutanoate => 3-Methyl-2-oxobutanoic acid. (R)-2,3-Dihydroxy-3-methylbutanoate <=> 3-Methyl-2-oxobutanoic acid + H2O (R04441, EC 4.2.1.9). Catalysed by dihydroxy-acid dehydratase: AFK25_08320.
5) 3-Methyl-2-oxobutanoic acid <=> L-Valine. L-Valine + 2-Oxoglutarate <=> 3-Methyl-2-oxobutanoic acid + L-Glutamate (R01214, EC 2.6.1.42). Catalysed by branched-chain amino acid aminotransferase: AFK25_11195.
6) New starting compound: 2-Oxobutanoate => (S)-2-Aceto-2-hydroxybutanoate. Pyruvate + 2-Oxobutanoate <=> (S)-2-Aceto-2-hydroxybutanoate + CO2 (R08648, EC 2.2.1.6). Catalysed by acetolactate synthase I/II/III large subunit: AFK25_08285, AFK25_11190; acetolactate synthase I/III small subunit: AFK25_11185.
7) (S)-2-Aceto-2-hydroxybutanoate <=> (R)-3-Hydroxy-3-methyl-2-oxopentanoate (R05069, EC 1.1.1.86). Catalysed by ketol-acid reductoisomerase: AFK25_11180.
8) (R)-3-Hydroxy-3-methyl-2-oxopentanoate => (R)-2,3-Dihydroxy-3-methylpentanoate. (R)-2,3-Dihydroxy-3-methylpentanoate + NADP+ <=> (R)-3-Hydroxy-3-methyl-2-oxopentanoate + NADPH + H+ (R05068, EC 1.1.1.86). Catalysed by ketol-acid reductoisomerase: AFK25_11180.
9) (R)-2,3-Dihydroxy-3-methylpentanoate => (S)-3-Methyl-2-oxopentanoic acid. (R)-2,3-Dihydroxy-3-methylpentanoate <=> (S)-3-Methyl-2-oxopentanoic acid + H2O (R05070, EC 4.2.1.9). Catalysed by dihydroxy-acid dehydratase: AFK25_08320.
10) (S)-3-Methyl-2-oxopentanoic acid <=> L-Isoleucine. L-Isoleucine + 2-Oxoglutarate <=> (S)-3-Methyl-2-oxopentanoic acid + L-Glutamate (R02199, EC 2.6.1.42). Catalysed by branched-chain amino acid aminotransferase: AFK25_11195.

Lysine biosynthesis, acetyl-DAP pathway, aspartate => lysine (module M00525, complete in this genome):
1) L-Aspartate => 4-Phospho-L-aspartate. ATP + L-Aspartate <=> ADP + 4-Phospho-L-aspartate (R00480, EC 2.7.2.4). Catalysed by aspartate kinase: AFK25_05955, AFK25_13560.
2) 4-Phospho-L-aspartate => L-Aspartate 4-semialdehyde. L-Aspartate 4-semialdehyde + Orthophosphate + NADP+ <=> 4-Phospho-L-aspartate + NADPH + H+ (R02291, EC 1.2.1.11). Catalysed by aspartate-semialdehyde dehydrogenase: AFK25_05950.
3) L-Aspartate 4-semialdehyde => (2S,4S)-4-Hydroxy-2,3,4,5-tetrahydrodipicolinate. L-Aspartate 4-semialdehyde + Pyruvate <=> (2S,4S)-4-Hydroxy-2,3,4,5-tetrahydrodipicolinate + H2O (R10147, EC 4.3.3.7). Catalysed by 4-hydroxy-tetrahydrodipicolinate synthase: AFK25_05960.
4) (2S,4S)-4-Hydroxy-2,3,4,5-tetrahydrodipicolinate => 2,3,4,5-Tetrahydrodipicolinate. 2,3,4,5-Tetrahydrodipicolinate + NAD+ + H2O <=> (2S,4S)-4-Hydroxy-2,3,4,5-tetrahydrodipicolinate + NADH + H+ (R04198, EC 1.17.1.8). Catalysed by 4-hydroxy-tetrahydrodipicolinate reductase: AFK25_08810. Alternatively: 2,3,4,5-Tetrahydrodipicolinate + NADP+ + H2O <=> (2S,4S)-4-Hydroxy-2,3,4,5-tetrahydrodipicolinate + NADPH + H+ (R04199, EC 1.17.1.8). Catalysed by 4-hydroxy-tetrahydrodipicolinate reductase: AFK25_08810.
5) 2,3,4,5-Tetrahydrodipicolinate => N-Acetyl-L-2-amino-6-oxopimelate. 2,3,4,5-Tetrahydrodipicolinate + Acetyl-CoA + H2O <=> N-Acetyl-L-2-amino-6-oxopimelate + CoA (R04364, EC 2.3.1.89). Catalysed by tetrahydrodipicolinate N-acetyltransferase: AFK25_04820.
6) N-Acetyl-L-2-amino-6-oxopimelate => N6-Acetyl-LL-2,6-diaminoheptanedioate. N6-Acetyl-LL-2,6-diaminoheptanedioate + 2-Oxoglutarate <=> N-Acetyl-L-2-amino-6-oxopimelate + L-Glutamate (R04467, EC 2.6.1.-). Catalysed by aminotransferase: AFK25_04680.
7) N6-Acetyl-LL-2,6-diaminoheptanedioate => LL-2,6-Diaminoheptanedioate. N6-Acetyl-LL-2,6-diaminoheptanedioate + H2O <=> Acetate + LL-2,6-Diaminoheptanedioate (R02733, EC 3.5.1.47). Catalysed by N-acetyldiaminopimelate deacetylase: AFK25_04825.
8) LL-2,6-Diaminoheptanedioate <=> meso-2,6-Diaminoheptanedioate (R02735, EC 5.1.1.7). Catalysed by diaminopimelate epimerase: AFK25_12580.
9) meso-2,6-Diaminoheptanedioate => L-Lysine. meso-2,6-Diaminoheptanedioate <=> L-Lysine + CO2 (R00451, EC 4.1.1.20). Catalysed by diaminopimelate decarboxylase: AFK25_09365.

Methionine biosynthesis, aspartate => homoserine => methionine (module M00017, complete in this genome):
1) L-Aspartate => 4-Phospho-L-aspartate. Reaction R00480 (AFK25_05955, AFK25_13560), as in step 1 of module M00525.
2) 4-Phospho-L-aspartate => L-Aspartate 4-semialdehyde. Reaction R02291 (AFK25_05950), as in step 2 of module M00525.
3) L-Aspartate 4-semialdehyde => L-Homoserine. L-Homoserine + NAD+ <=> L-Aspartate 4-semialdehyde + NADH + H+ (R01773, EC 1.1.1.3). Catalysed by homoserine dehydrogenase: AFK25_12625. Alternatively: L-Homoserine + NADP+ <=> L-Aspartate 4-semialdehyde + NADPH + H+ (R01775, EC 1.1.1.3). Catalysed by homoserine dehydrogenase: AFK25_12625.
4) L-Homoserine => O-Succinyl-L-homoserine. Succinyl-CoA + L-Homoserine <=> CoA + O-Succinyl-L-homoserine (R01777, EC 2.3.1.46). Catalysed by homoserine O-succinyltransferase/O-acetyltransferase: AFK25_07070.
5) O-Succinyl-L-homoserine => L-Cystathionine. O-Succinyl-L-homoserine + L-Cysteine <=> L-Cystathionine + Succinate (R03260, EC 2.5.1.48). Catalysed by cystathionine gamma-synthase: AFK25_03760.
6) From the product of step 3: L-Homoserine => O-Phospho-L-homoserine. ATP + L-Homoserine <=> ADP + O-Phospho-L-homoserine (R01771, EC 2.7.1.39). Catalysed by homoserine kinase: AFK25_12615.
7) O-Phospho-L-homoserine => L-Cystathionine. Reaction R13363.
8) L-Cystathionine => L-Homocysteine. L-Cystathionine + H2O <=> L-Homocysteine + Ammonia + Pyruvate (R01286, EC 4.4.1.13). Catalysed by cysteine-S-conjugate beta-lyase: AFK25_03765.
9) L-Homocysteine => L-Methionine. 5-Methyltetrahydrofolate + L-Homocysteine <=> Tetrahydrofolate + L-Methionine (R00946, EC 2.1.1.13). Catalysed by 5-methyltetrahydrofolate--homocysteine methyltransferase: AFK25_03310; methionine synthase / methylenetetrahydrofolate reductase (NADH): AFK25_03315.

Histidine biosynthesis, PRPP => histidine (module M00026, complete in this genome):
1) 5-Phospho-alpha-D-ribose 1-diphosphate => 1-(5-Phospho-D-ribosyl)-ATP. 1-(5-Phospho-D-ribosyl)-ATP + Diphosphate <=> ATP + 5-Phospho-alpha-D-ribose 1-diphosphate (R01071, EC 2.4.2.17). Catalysed by ATP phosphoribosyltransferase: AFK25_13010; ATP phosphoribosyltransferase regulatory subunit: AFK25_13015.
2) 1-(5-Phospho-D-ribosyl)-ATP => Phosphoribosyl-AMP. 1-(5-Phospho-D-ribosyl)-ATP + H2O <=> Phosphoribosyl-AMP + Diphosphate (R04035, EC 3.6.1.31). Catalysed by phosphoribosyl-AMP cyclohydrolase / phosphoribosyl-ATP pyrophosphohydrolase: AFK25_12980.
3) Phosphoribosyl-AMP => 5-(5-Phospho-D-ribosylaminoformimino)-1-(5-phosphoribosyl)-imidazole-4-carboxamide. Phosphoribosyl-AMP + H2O <=> 5-(5-Phospho-D-ribosylaminoformimino)-1-(5-phosphoribosyl)-imidazole-4-carboxamide (R04037, EC 3.5.4.19). Catalysed by phosphoribosyl-AMP cyclohydrolase / phosphoribosyl-ATP pyrophosphohydrolase: AFK25_12980.
4) 5-(5-Phospho-D-ribosylaminoformimino)-1-(5-phosphoribosyl)-imidazole-4-carboxamide <=> N-(5'-Phospho-D-1'-ribulosylformimino)-5-amino-1-(5''-phospho-D-ribosyl)-4-imidazolecarboxamide (R04640, EC 5.3.1.16). Catalysed by phosphoribosylformimino-5-aminoimidazole carboxamide ribotide isomerase: AFK25_12990.
5) N-(5'-Phospho-D-1'-ribulosylformimino)-5-amino-1-(5''-phospho-D-ribosyl)-4-imidazolecarboxamide => D-erythro-1-(Imidazol-4-yl)glycerol 3-phosphate. N-(5'-Phospho-D-1'-ribulosylformimino)-5-amino-1-(5''-phospho-D-ribosyl)-4-imidazolecarboxamide + L-Glutamine <=> D-erythro-1-(Imidazol-4-yl)glycerol 3-phosphate + 1-(5'-Phosphoribosyl)-5-amino-4-imidazolecarboxamide + L-Glutamate (R04558, EC 4.3.2.10). Catalysed by imidazole glycerol-phosphate synthase subunit HisF: AFK25_12985; imidazole glycerol-phosphate synthase subunit HisH: hisH (AFK25_12995).
6) D-erythro-1-(Imidazol-4-yl)glycerol 3-phosphate => 3-(Imidazol-4-yl)-2-oxopropyl phosphate. D-erythro-1-(Imidazol-4-yl)glycerol 3-phosphate <=> 3-(Imidazol-4-yl)-2-oxopropyl phosphate + H2O (R03457, EC 4.2.1.19). Catalysed by imidazoleglycerol-phosphate dehydratase: AFK25_13000.
7) 3-(Imidazol-4-yl)-2-oxopropyl phosphate => L-Histidinol phosphate. L-Histidinol phosphate + 2-Oxoglutarate <=> 3-(Imidazol-4-yl)-2-oxopropyl phosphate + L-Glutamate (R03243, EC 2.6.1.9). Catalysed by histidinol-phosphate aminotransferase: AFK25_08875.
8) L-Histidinol phosphate => L-Histidinol. L-Histidinol phosphate + H2O <=> L-Histidinol + Orthophosphate (R03013, EC 3.1.3.15). Catalysed by histidinol-phosphatase (PHP family): AFK25_09150, AFK25_11825.
9) L-Histidinol => L-Histidinal. L-Histidinol + NAD+ <=> L-Histidinal + NADH + H+ (R03012, EC 1.1.1.23). Catalysed by histidinol dehydrogenase: AFK25_13005.
10) L-Histidinal => L-Histidine. L-Histidinal + H2O + NAD+ <=> L-Histidine + NADH + H+ (R01163, EC 1.1.1.23). Catalysed by histidinol dehydrogenase: AFK25_13005.

Shikimate pathway, phosphoenolpyruvate + erythrose-4P => chorismate (module M00022, complete in this genome):
1) Phosphoenolpyruvate + D-Erythrose 4-phosphate => 2-Dehydro-3-deoxy-D-arabino-heptonate 7-phosphate. Phosphoenolpyruvate + D-Erythrose 4-phosphate + H2O <=> 2-Dehydro-3-deoxy-D-arabino-heptonate 7-phosphate + Orthophosphate (R01826, EC 2.5.1.54). Catalysed by 3-deoxy-7-phosphoheptulonate synthase / chorismate mutase: AFK25_11880.
2) 2-Dehydro-3-deoxy-D-arabino-heptonate 7-phosphate => 3-Dehydroquinate. 2-Dehydro-3-deoxy-D-arabino-heptonate 7-phosphate <=> 3-Dehydroquinate + Orthophosphate (R03083, EC 4.2.3.4). Catalysed by 3-dehydroquinate synthase: AFK25_08915.
3) 3-Dehydroquinate => 3-Dehydroshikimate. 3-Dehydroquinate <=> 3-Dehydroshikimate + H2O (R03084, EC 4.2.1.10). Catalysed by 3-dehydroquinate dehydratase II: AFK25_09920.
4) 3-Dehydroshikimate => Shikimate. Shikimate + NADP+ <=> 3-Dehydroshikimate + NADPH + H+ (R02413, EC 1.1.1.25). Catalysed by shikimate dehydrogenase: AFK25_10485.
5) Shikimate => Shikimate 3-phosphate. ATP + Shikimate <=> ADP + Shikimate 3-phosphate (R02412, EC 2.7.1.71). Catalysed by shikimate kinase: AFK25_10000.
6) Shikimate 3-phosphate => 5-O-(1-Carboxyvinyl)-3-phosphoshikimate. Phosphoenolpyruvate + Shikimate 3-phosphate <=> Orthophosphate + 5-O-(1-Carboxyvinyl)-3-phosphoshikimate (R03460, EC 2.5.1.19). Catalysed by 3-phosphoshikimate 1-carboxyvinyltransferase: AFK25_08865.
7) 5-O-(1-Carboxyvinyl)-3-phosphoshikimate => Chorismate. 5-O-(1-Carboxyvinyl)-3-phosphoshikimate <=> Chorismate + Orthophosphate (R01714, EC 4.2.3.5). Catalysed by chorismate synthase: AFK25_08920.

Glycolysis, core module involving three-carbon compounds (module M00002, complete in this genome):
1) Glycerone phosphate <=> D-Glyceraldehyde 3-phosphate. D-Glyceraldehyde 3-phosphate <=> Glycerone phosphate (R01015, EC 5.3.1.1). Catalysed by triosephosphate isomerase (TIM): tpiA (AFK25_12905).
2) D-Glyceraldehyde 3-phosphate <=> 3-Phospho-D-glyceroyl phosphate. D-Glyceraldehyde 3-phosphate + Orthophosphate + NAD+ <=> 3-Phospho-D-glyceroyl phosphate + NADH + H+ (R01061, EC 1.2.1.12, 1.2.1.59). Catalysed by glyceraldehyde 3-phosphate dehydrogenase (phosphorylating): AFK25_12915; glyceraldehyde-3-phosphate dehydrogenase (NAD(P)+) (phosphorylating): AFK25_11565. Alternatively: D-Glyceraldehyde 3-phosphate + Orthophosphate + NADP+ <=> 3-Phospho-D-glyceroyl phosphate + NADPH + H+ (R01063, EC 1.2.1.59). Catalysed by glyceraldehyde-3-phosphate dehydrogenase (NAD(P)+) (phosphorylating): AFK25_11565.
3) 3-Phospho-D-glyceroyl phosphate <=> 3-Phospho-D-glycerate. ATP + 3-Phospho-D-glycerate <=> ADP + 3-Phospho-D-glyceroyl phosphate (R01512, EC 2.7.2.3). Catalysed by phosphoglycerate kinase: pgk (AFK25_12910).
4) 3-Phospho-D-glycerate <=> 2-Phospho-D-glycerate. 2-Phospho-D-glycerate <=> 3-Phospho-D-glycerate (R01518, EC 5.4.2.12). Catalysed by 2,3-bisphosphoglycerate-independent phosphoglycerate mutase: AFK25_12900.
5) 2-Phospho-D-glycerate <=> Phosphoenolpyruvate. 2-Phospho-D-glycerate <=> Phosphoenolpyruvate + H2O (R00658, EC 4.2.1.11). Catalysed by enolase 1/2/3: eno (AFK25_12895).
6) Phosphoenolpyruvate => Pyruvate. ATP + Pyruvate <=> ADP + Phosphoenolpyruvate (R00200, EC 2.7.1.40). Catalysed by pyruvate kinase: AFK25_11635.

Cysteine biosynthesis, methionine => cysteine (module M00609, complete in this genome):
1) L-Methionine => S-Adenosyl-L-methionine. Orthophosphate + Diphosphate + S-Adenosyl-L-methionine <=> ATP + L-Methionine + H2O (R00177, EC 2.5.1.6). Catalysed by S-adenosylmethionine synthetase: AFK25_12090.
2) S-Adenosyl-L-methionine <=> S-Adenosyl-L-homocysteine (R10404, EC 2.1.1.-). Catalysed by putative AdoMet-dependent methyltransferase: AFK25_10620.
3) S-Adenosyl-L-homocysteine => S-Ribosyl-L-homocysteine. S-Adenosyl-L-homocysteine + H2O <=> S-Ribosyl-L-homocysteine + Adenine (R00194, EC 3.2.2.9). Catalysed by adenosylhomocysteine nucleosidase: AFK25_10615.
4) S-Ribosyl-L-homocysteine => L-Homocysteine. S-Ribosyl-L-homocysteine <=> (S)-4,5-Dihydroxypentane-2,3-dione + L-Homocysteine (R01291, EC 4.4.1.21). Catalysed by S-ribosylhomocysteine lyase: AFK25_12185.
5) L-Homocysteine => L-Cystathionine. O-Acetyl-L-serine + L-Homocysteine <=> L-Cystathionine + Acetate (R10305, EC 2.5.1.134). Catalysed by cystathionine beta-synthase (O-acetyl-L-serine): AFK25_10610.
6) L-Cystathionine => L-Cysteine. L-Cystathionine + H2O <=> L-Cysteine + Ammonia + 2-Oxobutanoate (R01001, EC 4.4.1.1). Catalysed by cystathionine gamma-lyase / homocysteine desulfhydrase: AFK25_10605.

Ornithine biosynthesis, glutamate => ornithine (module M00028, complete in this genome):
1) L-Glutamate => N-Acetyl-L-glutamate. Acetyl-CoA + L-Glutamate <=> CoA + N-Acetyl-L-glutamate (R00259, EC 2.3.1.1). Catalysed by glutamate N-acetyltransferase / amino-acid N-acetyltransferase: AFK25_03370.
2) N-Acetyl-L-glutamate => N-Acetyl-L-glutamate 5-phosphate. ATP + N-Acetyl-L-glutamate <=> ADP + N-Acetyl-L-glutamate 5-phosphate (R02649, EC 2.7.2.8). Catalysed by acetylglutamate kinase: AFK25_03375.
3) N-Acetyl-L-glutamate 5-phosphate => N-Acetyl-L-glutamate 5-semialdehyde. N-Acetyl-L-glutamate 5-semialdehyde + Orthophosphate + NADP+ <=> N-Acetyl-L-glutamate 5-phosphate + NADPH + H+ (R03443, EC 1.2.1.38). Catalysed by N-acetyl-gamma-glutamyl-phosphate reductase: AFK25_03365.
4) N-Acetyl-L-glutamate 5-semialdehyde => N-Acetylornithine. N-Acetylornithine + 2-Oxoglutarate <=> N-Acetyl-L-glutamate 5-semialdehyde + L-Glutamate (R02283, EC 2.6.1.11). Catalysed by acetylornithine/N-succinyldiaminopimelate aminotransferase: AFK25_03380.
5) N-Acetylornithine => L-Ornithine. N-Acetylornithine + L-Glutamate <=> L-Ornithine + N-Acetyl-L-glutamate (R02282, EC 2.3.1.35). Catalysed by glutamate N-acetyltransferase / amino-acid N-acetyltransferase: AFK25_03370.

Pentose phosphate pathway, non-oxidative phase, fructose-6P => ribose-5P (module M00007, complete in this genome):
1) D-Fructose 6-phosphate + D-Glyceraldehyde 3-phosphate <=> D-Erythrose 4-phosphate + D-Xylulose 5-phosphate (R01067, EC 2.2.1.1). Catalysed by transketolase: AFK25_06885.
2) D-Erythrose 4-phosphate + D-Fructose 6-phosphate <=> Sedoheptulose 7-phosphate + D-Glyceraldehyde 3-phosphate. Sedoheptulose 7-phosphate + D-Glyceraldehyde 3-phosphate <=> D-Erythrose 4-phosphate + D-Fructose 6-phosphate (R08575, EC 2.2.1.2). Catalysed by transaldolase: AFK25_13965.
3) Sedoheptulose 7-phosphate + D-Glyceraldehyde 3-phosphate <=> D-Ribose 5-phosphate + D-Xylulose 5-phosphate (R01641, EC 2.2.1.1). Catalysed by transketolase: AFK25_06885.
4) D-Xylulose 5-phosphate <=> D-Ribulose 5-phosphate. D-Ribulose 5-phosphate <=> D-Xylulose 5-phosphate (R01529, EC 5.1.3.1). Catalysed by ribulose-phosphate 3-epimerase: AFK25_05455.
5) D-Ribulose 5-phosphate <=> D-Ribose 5-phosphate. D-Ribose 5-phosphate <=> D-Ribulose 5-phosphate (R01056, EC 5.3.1.6). Catalysed by ribose 5-phosphate isomerase B: AFK25_13900.

Citrate cycle, first carbon oxidation, oxaloacetate => 2-oxoglutarate (module M00010, complete in this genome):
1) Oxaloacetate + Acetyl-CoA => Citrate. Citrate + CoA <=> Acetyl-CoA + H2O + Oxaloacetate (R00351, EC 2.3.3.5). Catalysed by 2-methylcitrate synthase: AFK25_11615.
2) Citrate => Isocitrate. Citrate <=> cis-Aconitate + H2O (R01325, EC 4.2.1.3). Catalysed by aconitate hydratase A / 2-methylisocitrate dehydratase: AFK25_06930. Then: Isocitrate <=> cis-Aconitate + H2O (R01900, EC 4.2.1.3). Catalysed by aconitate hydratase A / 2-methylisocitrate dehydratase: AFK25_06930. Alternatively: Citrate <=> Isocitrate (R01324, EC 4.2.1.3). Catalysed by aconitate hydratase A / 2-methylisocitrate dehydratase: AFK25_06930.
3) Isocitrate => 2-Oxoglutarate. Isocitrate + NADP+ <=> Oxalosuccinate + NADPH + H+ (R01899, EC 1.1.1.42). Catalysed by isocitrate dehydrogenase: AFK25_11610. Then: Oxalosuccinate <=> 2-Oxoglutarate + CO2 (R00268, EC 1.1.1.42). Catalysed by isocitrate dehydrogenase: AFK25_11610. Alternatively: Isocitrate + NADP+ <=> 2-Oxoglutarate + CO2 + NADPH + H+ (R00267, EC 1.1.1.42). Catalysed by isocitrate dehydrogenase: AFK25_11610.

Proline biosynthesis, glutamate => proline (module M00015, complete in this genome):
1) L-Glutamate => L-Glutamyl 5-phosphate. ATP + L-Glutamate <=> ADP + L-Glutamyl 5-phosphate (R00239, EC 2.7.2.11). Catalysed by glutamate 5-kinase: AFK25_08140.
2) L-Glutamyl 5-phosphate => L-Glutamate 5-semialdehyde. L-Glutamate 5-semialdehyde + Orthophosphate + NADP+ <=> L-Glutamyl 5-phosphate + NADPH + H+ (R03313, EC 1.2.1.41). Catalysed by glutamate-5-semialdehyde dehydrogenase: proA (AFK25_08145).
3) L-Glutamate 5-semialdehyde => (S)-1-Pyrroline-5-carboxylate. L-Glutamate 5-semialdehyde <=> (S)-1-Pyrroline-5-carboxylate + H2O (R03314). Non-enzymatic.
4) (S)-1-Pyrroline-5-carboxylate => L-Proline. L-Proline + NADP+ <=> (S)-1-Pyrroline-5-carboxylate + NADPH + H+ (R01251, EC 1.5.1.2). Catalysed by pyrroline-5-carboxylate reductase: AFK25_09665.

Arginine biosynthesis, ornithine => arginine (module M00844, complete in this genome):
1) Carbamoyl phosphate + L-Ornithine => L-Citrulline. Carbamoyl phosphate + L-Ornithine <=> Orthophosphate + L-Citrulline (R01398, EC 2.1.3.3). Catalysed by ornithine carbamoyltransferase: AFK25_03395.
2) L-Citrulline + L-Aspartate => N-(L-Arginino)succinate. ATP + L-Citrulline + L-Aspartate <=> AMP + Diphosphate + N-(L-Arginino)succinate (R01954, EC 6.3.4.5). Catalysed by argininosuccinate synthase: AFK25_11720.
3) N-(L-Arginino)succinate => L-Arginine + Fumarate. N-(L-Arginino)succinate <=> Fumarate + L-Arginine (R01086, EC 4.3.2.1). Catalysed by argininosuccinate lyase: AFK25_11715.

Cysteine biosynthesis, serine => cysteine (module M00021, complete in this genome):
1) L-Serine => O-Acetyl-L-serine. L-Serine + Acetyl-CoA <=> O-Acetyl-L-serine + CoA (R00586, EC 2.3.1.30). Catalysed by serine O-acetyltransferase: AFK25_00495.
2) O-Acetyl-L-serine + Hydrogen sulfide => L-Cysteine. O-Acetyl-L-serine + Hydrogen sulfide <=> L-Cysteine + Acetate (R00897, EC 2.5.1.47). Catalysed by cysteine synthase: AFK25_00390, AFK25_06685.

Lysine biosynthesis, succinyl-DAP pathway, aspartate => lysine (module M00016, partly present):
1) L-Aspartate => 4-Phospho-L-aspartate. Reaction R00480 (AFK25_05955, AFK25_13560), as in step 1 of module M00525.
2) 4-Phospho-L-aspartate => L-Aspartate 4-semialdehyde. Reaction R02291 (AFK25_05950), as in step 2 of module M00525.
3) L-Aspartate 4-semialdehyde => (2S,4S)-4-Hydroxy-2,3,4,5-tetrahydrodipicolinate. Reaction R10147 (AFK25_05960), as in step 3 of module M00525.
4) (2S,4S)-4-Hydroxy-2,3,4,5-tetrahydrodipicolinate => 2,3,4,5-Tetrahydrodipicolinate. Reaction R04198 (AFK25_08810), as in step 4 of module M00525. Alternatively: Reaction R04199 (AFK25_08810), as in step 4 of module M00525.
5) 2,3,4,5-Tetrahydrodipicolinate => N-Succinyl-2-L-amino-6-oxoheptanedioate. Reaction R04365.
6) N-Succinyl-2-L-amino-6-oxoheptanedioate => N-Succinyl-LL-2,6-diaminoheptanedioate. N-Succinyl-LL-2,6-diaminoheptanedioate + 2-Oxoglutarate <=> N-Succinyl-2-L-amino-6-oxoheptanedioate + L-Glutamate (R04475, EC 2.6.1.17). Catalysed by acetylornithine/N-succinyldiaminopimelate aminotransferase: AFK25_03380.
7) N-Succinyl-LL-2,6-diaminoheptanedioate => LL-2,6-Diaminoheptanedioate. N-Succinyl-LL-2,6-diaminoheptanedioate + H2O <=> Succinate + LL-2,6-Diaminoheptanedioate (R02734, EC 3.5.1.18). Catalysed by succinyl-diaminopimelate desuccinylase: AFK25_12010.
8) LL-2,6-Diaminoheptanedioate => meso-2,6-Diaminoheptanedioate. Reaction R02735 (AFK25_12580), as in step 8 of module M00525.
9) meso-2,6-Diaminoheptanedioate => L-Lysine. Reaction R00451 (AFK25_09365), as in step 9 of module M00525.

Tryptophan biosynthesis, chorismate => tryptophan (module M00023, partly present):
1) Chorismate => Anthranilate. Chorismate + Ammonia <=> Anthranilate + Pyruvate + H2O (R00985, EC 4.1.3.27). Catalysed by anthranilate synthase component I: AFK25_08905. Alternatively: Chorismate + L-Glutamine <=> Anthranilate + Pyruvate + L-Glutamate (R00986, EC 4.1.3.27). Catalysed by anthranilate synthase component I: AFK25_08905.
2) Anthranilate => N-(5-Phospho-D-ribosyl)anthranilate. N-(5-Phospho-D-ribosyl)anthranilate + Diphosphate <=> Anthranilate + 5-Phospho-alpha-D-ribose 1-diphosphate (R01073, EC 2.4.2.18). Catalysed by anthranilate phosphoribosyltransferase: trpD (AFK25_08900).
3) N-(5-Phospho-D-ribosyl)anthranilate <=> 1-(2-Carboxyphenylamino)-1-deoxy-D-ribulose 5-phosphate (R03509, EC 5.3.1.24). Catalysed by phosphoribosylanthranilate isomerase: AFK25_08890.
4) 1-(2-Carboxyphenylamino)-1-deoxy-D-ribulose 5-phosphate => Indoleglycerol phosphate. 1-(2-Carboxyphenylamino)-1-deoxy-D-ribulose 5-phosphate <=> Indoleglycerol phosphate + CO2 + H2O (R03508, EC 4.1.1.48). Catalysed by indole-3-glycerol phosphate synthase: AFK25_08895.
5) Indoleglycerol phosphate => L-Tryptophan. L-Serine + Indoleglycerol phosphate <=> L-Tryptophan + D-Glyceraldehyde 3-phosphate + H2O (R02722, EC 4.2.1.20). Catalysed by tryptophan synthase alpha chain: AFK25_08880; tryptophan synthase beta chain: AFK25_08080, AFK25_08885.

Phenylalanine biosynthesis, chorismate => phenylpyruvate => phenylalanine (module M00024, partly present):
1) Chorismate <=> Prephenate (R01715, EC 5.4.99.5). Catalysed by chorismate mutase: AFK25_08910; chorismate mutase: AFK25_10905; 3-deoxy-7-phosphoheptulonate synthase / chorismate mutase: AFK25_11880.
2) Prephenate => Phenylpyruvate. Prephenate <=> Phenylpyruvate + H2O + CO2 (R01373, EC 4.2.1.51). Catalysed by prephenate dehydratase: AFK25_10900.
3) Phenylpyruvate => L-Phenylalanine. L-Phenylalanine + 2-Oxoglutarate <=> Phenylpyruvate + L-Glutamate (R00694, EC 2.6.1.1, 2.6.1.9). Catalysed by aspartate aminotransferase: AFK25_08750; histidinol-phosphate aminotransferase: AFK25_08875.

Tyrosine biosynthesis, chorismate => HPP => tyrosine (module M00025, partly present):
1) Chorismate => Prephenate. Reaction R01715 (AFK25_08910, AFK25_10905, AFK25_11880), as in step 1 of module M00024.
2) Prephenate => 3-(4-Hydroxyphenyl)pyruvate. Prephenate + NAD+ <=> 3-(4-Hydroxyphenyl)pyruvate + CO2 + NADH + H+ (R01728, EC 1.3.1.12). Catalysed by prephenate dehydrogenase: AFK25_08870.
3) 3-(4-Hydroxyphenyl)pyruvate => L-Tyrosine. L-Tyrosine + 2-Oxoglutarate <=> 3-(4-Hydroxyphenyl)pyruvate + L-Glutamate (R00734, EC 2.6.1.1, 2.6.1.9). Catalysed by aspartate aminotransferase: AFK25_08750; histidinol-phosphate aminotransferase: AFK25_08875.

Isoleucine biosynthesis, pyruvate => 2-oxobutanoate (module M00535, partly present):
1) Pyruvate => (R)-2-Methylmalate. Reaction R07399.
2) (R)-2-Methylmalate => 2-Methylmaleate. (R)-2-Methylmalate <=> 2-Methylmaleate + H2O (R03896, EC 4.2.1.35). Catalysed by 3-isopropylmalate/(R)-2-methylmalate dehydratase large subunit: AFK25_11165; 3-isopropylmalate/(R)-2-methylmalate dehydratase small subunit: AFK25_11160.
3) 2-Methylmaleate => D-erythro-3-Methylmalate. 2-Methylmaleate + H2O <=> D-erythro-3-Methylmalate (R03898, EC 4.2.1.35). Catalysed by 3-isopropylmalate/(R)-2-methylmalate dehydratase large subunit: AFK25_11165; 3-isopropylmalate/(R)-2-methylmalate dehydratase small subunit: AFK25_11160.
4) D-erythro-3-Methylmalate => 2-Oxobutanoate. 2-Oxobutanoate + CO2 + NADH + H+ <=> D-erythro-3-Methylmalate + NAD+ (R00994, EC 1.1.1.85). Catalysed by 3-isopropylmalate dehydrogenase: AFK25_11170.

Serine biosynthesis, glycerate-3P => serine (module M00020, partly present):
1) 3-Phospho-D-glycerate <=> 3-Phosphonooxypyruvate. 3-Phospho-D-glycerate + NAD+ <=> 3-Phosphonooxypyruvate + NADH + H+ (R01513, EC 1.1.1.95). Catalysed by D-3-phosphoglycerate dehydrogenase / 2-oxoglutarate reductase: AFK25_09145.
2) 3-Phosphonooxypyruvate <=> O-Phospho-L-serine. O-Phospho-L-serine + 2-Oxoglutarate <=> 3-Phosphonooxypyruvate + L-Glutamate (R04173, EC 2.6.1.52). Catalysed by phosphoserine aminotransferase: AFK25_02805.
3) O-Phospho-L-serine => L-Serine. Reaction R00582.

Formaldehyde assimilation, ribulose monophosphate pathway (module M00345, partly present):
1) D-Ribulose 5-phosphate + Formaldehyde <=> D-arabino-Hex-3-ulose 6-phosphate. Reaction R05338.
2) D-arabino-Hex-3-ulose 6-phosphate <=> D-Fructose 6-phosphate. Reaction R05339.
3) D-Fructose 6-phosphate <=> D-Fructose 1,6-bisphosphate. ATP + D-Fructose 6-phosphate <=> ADP + D-Fructose 1,6-bisphosphate (R00756, EC 2.7.1.11). Catalysed by 6-phosphofructokinase 1: AFK25_11640.
4) D-Fructose 1,6-bisphosphate <=> D-Glyceraldehyde 3-phosphate. D-Fructose 1,6-bisphosphate <=> Glycerone phosphate + D-Glyceraldehyde 3-phosphate (R01068, EC 4.1.2.13). Catalysed by fructose-bisphosphate aldolase, class II: AFK25_13970.

Further reactions:
- L-Threonine => 2-Oxobutanoate. L-Threonine <=> 2-Oxobutanoate + Ammonia (R00996, EC 4.3.1.19). Catalysed by threonine dehydratase: AFK25_07170, AFK25_07545.
- L-Arginine => L-Ornithine + Urea. L-Arginine + H2O <=> L-Ornithine + Urea (R00551, EC 3.5.3.1). Catalysed by arginase: AFK25_00875.
- O-Phospho-L-homoserine => L-Threonine. O-Phospho-L-homoserine + H2O <=> L-Threonine + Orthophosphate (R01466, EC 4.2.3.1). Catalysed by threonine synthase: AFK25_12620.
- L-Arogenate => L-Phenylalanine. L-Arogenate <=> L-Phenylalanine + H2O + CO2 (R00691, EC 4.2.1.51). Catalysed by prephenate dehydratase: AFK25_10900.
- D-Ribose 5-phosphate => 5-Phospho-alpha-D-ribose 1-diphosphate. ATP + D-Ribose 5-phosphate <=> AMP + 5-Phospho-alpha-D-ribose 1-diphosphate (R01049, EC 2.7.6.1). Catalysed by ribose-phosphate pyrophosphokinase: AFK25_00275.
- Pyruvate => Oxaloacetate. ATP + Pyruvate + HCO3- <=> ADP + Orthophosphate + Oxaloacetate (R00344, EC 6.4.1.1). Catalysed by pyruvate carboxylase: AFK25_05000.
- 3-Methyl-2-oxobutanoic acid => alpha-Isopropylmalate. alpha-Isopropylmalate + CoA <=> Acetyl-CoA + 3-Methyl-2-oxobutanoic acid + H2O (R01213, EC 2.3.3.13). Catalysed by 2-isopropylmalate synthase: AFK25_11175.
- alpha-Isopropylmalate => (2R,3S)-3-Isopropylmalate. (2R,3S)-3-Isopropylmalate <=> alpha-Isopropylmalate (R10170, EC 4.2.1.33). Catalysed by 3-isopropylmalate/(R)-2-methylmalate dehydratase large subunit: AFK25_11165; 3-isopropylmalate/(R)-2-methylmalate dehydratase small subunit: AFK25_11160.
- (2R,3S)-3-Isopropylmalate => 4-Methyl-2-oxopentanoate. (2R,3S)-3-Isopropylmalate + NAD+ <=> 4-Methyl-2-oxopentanoate + CO2 + NADH + H+ (R10052, EC 1.1.1.85). Catalysed by 3-isopropylmalate dehydrogenase: AFK25_11170.
- L-Aspartate <=> Oxaloacetate. L-Aspartate + 2-Oxoglutarate <=> Oxaloacetate + L-Glutamate (R00355, EC 2.6.1.1). Catalysed by aspartate aminotransferase: AFK25_08750.
- L-Aspartate => L-Asparagine. ATP + L-Aspartate + L-Glutamine + H2O <=> AMP + Diphosphate + L-Asparagine + L-Glutamate (R00578, EC 6.3.5.4). Catalysed by asparagine synthase (glutamine-hydrolysing): AFK25_03130, AFK25_08380.
- L-Glutamate => L-Glutamine. ATP + L-Glutamate + Ammonia <=> ADP + Orthophosphate + L-Glutamine (R00253, EC 6.3.1.2). Catalysed by glutamine synthetase: AFK25_06860, AFK25_07495.
- L-Glutamine => L-Glutamate. 2 L-Glutamate + NADP+ <=> L-Glutamine + 2-Oxoglutarate + NADPH + H+ (R00114, EC 1.4.1.13). Catalysed by glutamate synthase (NADPH) large chain: AFK25_01960, AFK25_08330; glutamate synthase (NADPH) small chain: AFK25_08325.
- Glycine <=> L-Serine. 5,10-Methylenetetrahydrofolate + Glycine + H2O <=> Tetrahydrofolate + L-Serine (R00945, EC 2.1.2.1). Catalysed by glycine hydroxymethyltransferase: AFK25_13890.
- L-Serine => Pyruvate. L-Serine <=> Pyruvate + Ammonia (R00220, EC 4.3.1.17, 4.3.1.19). Catalysed by L-serine dehydratase: AFK25_05485, AFK25_05490; threonine dehydratase: AFK25_07170, AFK25_07545.
- (S)-1-Pyrroline-5-carboxylate => L-Proline. L-Proline + NAD+ <=> (S)-1-Pyrroline-5-carboxylate + NADH + H+ (R01248, EC 1.5.1.2). Catalysed by pyrroline-5-carboxylate reductase: AFK25_09665.
- O-Phospho-L-serine => L-Cysteine. O-Phospho-L-serine + Hydrogen sulfide <=> L-Cysteine + Orthophosphate (R07274, EC 2.5.1.47). Catalysed by cysteine synthase: AFK25_00390, AFK25_06685.
- L-Histidinol => L-Histidine. L-Histidinol + 2 NAD+ + H2O <=> L-Histidine + 2 NADH + 2 H+ (R01158, EC 1.1.1.23). Catalysed by histidinol dehydrogenase: AFK25_13005.
- L-Leucine <=> 4-Methyl-2-oxopentanoate. L-Leucine + 2-Oxoglutarate <=> 4-Methyl-2-oxopentanoate + L-Glutamate (R01090, EC 2.6.1.42). Catalysed by branched-chain amino acid aminotransferase: AFK25_11195.

Modules complete in this genome:
- Valine/isoleucine biosynthesis, pyruvate => valine / 2-oxobutanoate => isoleucine (M00019)
- Cysteine biosynthesis, serine => cysteine (M00021)
- Shikimate pathway, phosphoenolpyruvate + erythrose-4P => chorismate (M00022)
- Histidine biosynthesis, PRPP => histidine (M00026)
- Ornithine biosynthesis, glutamate => ornithine (M00028)
- Citrate cycle, first carbon oxidation, oxaloacetate => 2-oxoglutarate (M00010)
- Glycolysis, core module involving three-carbon compounds (M00002)
- PRPP biosynthesis, ribose-5P => PRPP (M00005)
- Lysine biosynthesis, acetyl-DAP pathway, aspartate => lysine (M00525)
- Pentose phosphate pathway, non-oxidative phase, fructose-6P => ribose-5P (M00007)
- Proline biosynthesis, glutamate => proline (M00015)
- Methionine biosynthesis, aspartate => homoserine => methionine (M00017)
- Threonine biosynthesis, aspartate => homoserine => threonine (M00018)
- Isoleucine biosynthesis, threonine => 2-oxobutanoate => isoleucine (M00570)
- Leucine biosynthesis, 2-oxoisovalerate => 2-oxoisocaproate (M00432)
- Cysteine biosynthesis, methionine => cysteine (M00609)
- Arginine biosynthesis, ornithine => arginine (M00844)
